AGORA2 Pseudomonas stutzeri 28a24: Urea cycle
Organism: Pseudomonas stutzeri 28a24
6 reactions and 6 genes.
Reactions are grouped by the subsystem they have in other AGORA2 strains.

reaction | equation | compartment | EC | gene rule | PMID
ACGS: N-acetylglutamate synthase | Acetyl-CoA + L-glutamate -> N-acetyl-L-glutamate(2-) + CoA + H+ | cytoplasm | 2.3.1.1 | Pseudomonas_stutzeri_28a24__.RAST.CDS.4220 or Pseudomonas_stutzeri_28a24__.RAST.CDS.3312 | -
ACODAr: Acetylornithine deacetylase, reversible | N(2)-acetyl-L-ornithine + H2O <-> Acetate + Ornithine | cytoplasm | 3.5.1.14, 3.5.1.16 | Pseudomonas_stutzeri_28a24__.RAST.CDS.4221 | -
OCBT: ornithine carbamoyltransferase | Carbamoyl phosphate + Ornithine <-> L-citrulline + H+ + phosphate | cytoplasm | 2.1.3.3 | Pseudomonas_stutzeri_28a24__.RAST.CDS.3092 | -
AGPR: N-acetyl-g-glutamyl-phosphate reductase | 2-acetamido-5-oxopentanoate + NADP+ + phosphate <-> N-acetyl-L-gamma-glutamyl phosphate(3-) + H+ + NADPH | cytoplasm | 1.2.1.38 | Pseudomonas_stutzeri_28a24__.RAST.CDS.602 | -
G5SADs: L-Glutamate 5-Semialdehyde Dehydratase (Spontaneous) | L-Glutamate 5-semialdehyde -> 1-Pyrroline-5-carboxylate + H2O + H+ | cytoplasm | - | - | -
SPMS: Spermidine Synthase | S-Adenosylmethioninamine + Putrescine -> 5-Methylthioadenosine + H+ + Spermidine | cytoplasm | 2.5.1.16 | Pseudomonas_stutzeri_28a24__.RAST.CDS.1719 | -

Genes: Pseudomonas_stutzeri_28a24__.RAST.CDS.4220, Pseudomonas_stutzeri_28a24__.RAST.CDS.3312, Pseudomonas_stutzeri_28a24__.RAST.CDS.4221, Pseudomonas_stutzeri_28a24__.RAST.CDS.602, Pseudomonas_stutzeri_28a24__.RAST.CDS.3092, Pseudomonas_stutzeri_28a24__.RAST.CDS.1719